AGORA2 Erysipelotrichaceae nov ERR2230108: Aminosugar metabolism
Organism: Erysipelotrichaceae nov ERR2230108
10 reactions and 16 genes.

- N-acetyl-D-glucosamine 6-phosphate(2-) + Water => Acetate + D-Glucosamine 6-phosphate in the cytosol. N-Acetylglucosamine-6-Phosphate Deacetylase (EC 3.5.1.25), encoded by ERR2230108.contigs.RAST.CDS.2349. Rhea 22939; KEGG R02059; MetaNetX MNXR95528.
- D-Glucosamine 6-phosphate + Water => D-Fructose 6-phosphate + Ammonium in the cytosol. Glucosamine-6-Phosphate Deaminase (EC 3.5.99.6), encoded by ERR2230108.contigs.RAST.CDS.2536 or ERR2230108.contigs.RAST.CDS.266. Rhea 12175; KEGG R00765; MetaNetX MNXR99905.
- D-Fructose 6-phosphate + L-glutamine => D-Glucosamine 6-phosphate + L-glutamate in the cytosol. Glutamine-Fructose-6-Phosphate Transaminase (EC 2.6.1.16), encoded by ERR2230108.contigs.RAST.CDS.2663. MetaNetX MNXR100107.
- N,N-diacetylchitobiose + Water <=> 2 N-acetyl-D-glucosamine in the cytosol. Hexosaminidase (EC 3.2.1.52), encoded by ERR2230108.contigs.RAST.CDS.645 or ERR2230108.contigs.RAST.CDS.2496 or ERR2230108.contigs.RAST.CDS.2572 or ERR2230108.contigs.RAST.CDS.1129 or ERR2230108.contigs.RAST.CDS.12 or ERR2230108.contigs.RAST.CDS.358. MetaNetX MNXR5635.
- N-acetyl-D-mannosamine + ATP => N-acetyl-D-mannosamine 6-phosphate(2-) + ADP + proton in the cytosol. N-Acetyl-D-Mannosamine Kinase (EC 2.7.1.60), encoded by ERR2230108.contigs.RAST.CDS.22. Rhea 25256; KEGG R02705; MetaNetX MNXR95805.
- N-Acetyl-D-glucosamine 1-phosphate + proton + UTP => Diphosphate + UDP-N-acetyl-alpha-D-glucosamine(2-) in the cytosol. UDP-N-Acetylglucosamine Diphosphorylase (EC 2.7.7.23), encoded by ERR2230108.contigs.RAST.CDS.838 and (ERR2230108.contigs.RAST.CDS.1498 or ERR2230108.contigs.RAST.CDS.838). MetaNetX MNXR105033.
- UDP-N-acetyl-alpha-D-glucosamine(2-) <=> UDP-N-acetyl-D-mannosamine in the cytosol. UDP-N-acetylglucosamine 2-epimerase (EC 5.1.3.14), no gene assigned. MetaNetX MNXR55976.
- UDP-N-acetyl-D-mannosamine + Undecaprenyl diphospho N-acetyl-glucosamine <=> N-Acetyl-beta-D-mannosaminyl-1,4-N-acetyl-D- glucosaminyldiphosphoundecaprenol + proton + UDP in the cytosol. beta-1,4-N-acetylmannosaminyltransferase (EC 2.4.1.187), no gene assigned. MetaNetX MNXR71097.
- UDP-N-acetyl-alpha-D-glucosamine(2-) <=> UDP-N-acetyl-D-galactosamine(2-) in the cytosol. UDP-N-Acetylglucosamine 4-Epimerase (EC 5.1.3.7), encoded by ERR2230108.contigs.RAST.CDS.419 or ERR2230108.contigs.RAST.CDS.64. MetaNetX MNXR55978.
- Phosphoenolpyruvate + UDP-N-acetyl-alpha-D-glucosamine(2-) <=> hydrogenphosphate + UDP-N-acetyl-3-O-(1-carboxyvinyl)-D-glucosamine in the cytosol. UDP-N-acetylglucosamine 1-carboxyvinyltransferase (EC 2.5.1.7), encoded by ERR2230108.contigs.RAST.CDS.2073. MetaNetX MNXR55980.

Genes: ERR2230108.contigs.RAST.CDS.2349, ERR2230108.contigs.RAST.CDS.645, ERR2230108.contigs.RAST.CDS.2496, ERR2230108.contigs.RAST.CDS.2572, ERR2230108.contigs.RAST.CDS.1129, ERR2230108.contigs.RAST.CDS.12, ERR2230108.contigs.RAST.CDS.358, ERR2230108.contigs.RAST.CDS.22, ERR2230108.contigs.RAST.CDS.2536, ERR2230108.contigs.RAST.CDS.266, ERR2230108.contigs.RAST.CDS.2663, ERR2230108.contigs.RAST.CDS.419, ERR2230108.contigs.RAST.CDS.64, ERR2230108.contigs.RAST.CDS.2073, ERR2230108.contigs.RAST.CDS.838, ERR2230108.contigs.RAST.CDS.1498